One subsystem of AGORA2 Acinetobacter radioresistens DSM 6976, a genome-scale metabolic model of Acinetobacter radioresistens DSM 6976, version 2.01: 20 reactions and 34 genes.

1. O3-acetyl-L-serine:pyrazole 1-(2-amino-2-carboxyethyl)transferase
   O-Acetyl-L-serine + Pyrazole ⇌ Acetate + beta-Pyrazol-1-ylalanine + proton  (cytosol)
   Genes: WP_005026144.1

2. aspartate kinase, irreversible
   L-aspartate + ATP → 4-Phospho-L-aspartate + ADP  (cytosol)
   Genes: 981334.4.2278.peg

3. aspartate-semialdehyde dehydrogenase, EC 1.2.1.11
   L-Aspartate 4-semialdehyde + Nicotinamide adenine dinucleotide phosphate + hydrogenphosphate ⇌ 4-Phospho-L-aspartate + proton + Nicotinamide adenine dinucleotide phosphate - reduced  (cytosol)
   Genes: 981334.4.466_2.peg
   MetaNetX MNXR832

4. choline dehydrogenase, EC 1.1.1.-, 1.1.1.1
   Choline + Nicotinamide adenine dinucleotide → betaine aldehyde + proton + Nicotinamide adenine dinucleotide - reduced  (cytosol)
   Genes: (WP_005027353.1 or F939_RS13695) or (DOM24_RS03275 or F939_RS06585 or WP_005026271.1 or F939_RS04270 or F939_RS10870 or mdh or F939_RS10765 or WP_005023926.1)
   Rhea 33054; KEGG R08557; MetaNetX MNXR96697

5. betaine-aldehyde dehydrogenase, EC 1.2.1.8
   betaine aldehyde + Water + Nicotinamide adenine dinucleotide → glycine betaine + 2 proton + Nicotinamide adenine dinucleotide - reduced  (cytosol)
   Genes: F939_RS13700
   Rhea 15308; KEGG R02565; MetaNetX MNXR96237

6. betaine-aldehyde dehydrogenase, EC 1.2.1.8
   betaine aldehyde + Water + Nicotinamide adenine dinucleotide phosphate → glycine betaine + 2 proton + Nicotinamide adenine dinucleotide phosphate - reduced  (cytosol)
   Genes: F939_RS13700
   Rhea 30070; KEGG R02566; MetaNetX MNXR96238

7. pro-D[c]:oxygen oxidoreductase (deaminating), EC 1.4.3.3
   O2 + D-proline → 1-pyrroline-2-carboxylate + Hydrogen peroxide + proton  (cytosol)
   Genes: WP_005027466.1
   MetaNetX MNXR68756

8. glycine cleavage complex, EC 2.1.2.10
   S-Aminomethyldihydrolipoylprotein + 5,6,7,8-Tetrahydrofolate → Dihydrolipolprotein + 5,10-Methylenetetrahydrofolate + Ammonium  (cytosol)
   Genes: (unknown gene and F939_RS09550) or (WP_005019279.1 or F939_RS12905)
   MetaNetX MNXR82977

9. glycine-cleavage complex, EC 1.8.1.4
   Dihydrolipolprotein + Nicotinamide adenine dinucleotide → proton + Lipoylprotein + Nicotinamide adenine dinucleotide - reduced  (cytosol)
   Genes: F939_RS00320 or (unknown gene and F939_RS09550) or (F939_RS09550 and unknown genes
   MetaNetX MNXR2572

10. Glycine Hydroxymethyltransferase, Reversible, EC 2.1.2.1
   L-serine + 5,6,7,8-Tetrahydrofolate ⇌ Glycine + Water + 5,10-Methylenetetrahydrofolate  (cytosol)
   Genes: 981334.4.2630.peg
   Rhea 15484; KEGG R00945; MetaNetX MNXR100142

11. glycerate dehydrogenase, EC 1.1.1.29
   proton + 3-hydroxypyruvate + Nicotinamide adenine dinucleotide - reduced ⇌ D-glycerate + Nicotinamide adenine dinucleotide  (cytosol)
   Genes: F939_RS08125 or F939_RS08125 or WP_005024355.1 or F939_RS08125
   MetaNetX MNXR2769

12. Glycerate dehydrogenase (NADP), EC 1.1.1.79, 1.1.1.81
   proton + 3-hydroxypyruvate + Nicotinamide adenine dinucleotide phosphate - reduced ⇌ D-glycerate + Nicotinamide adenine dinucleotide phosphate  (cytosol)
   Genes: F939_RS08125 or F939_RS08125
   MetaNetX MNXR3016

13. homoserine dehydrogenase (NADH), EC 1.1.1.3
   L-homoserine + Nicotinamide adenine dinucleotide ⇌ L-Aspartate 4-semialdehyde + proton + Nicotinamide adenine dinucleotide - reduced  (cytosol)
   Genes: 981334.4.2169.peg
   MetaNetX MNXR3044

14. homoserine dehydrogenase (NADPH), EC 1.1.1.3
   L-homoserine + Nicotinamide adenine dinucleotide phosphate ⇌ L-Aspartate 4-semialdehyde + proton + Nicotinamide adenine dinucleotide phosphate - reduced  (cytosol)
   Genes: 981334.4.2169.peg
   MetaNetX MNXR3045

15. homoserine kinase, EC 2.7.1.39
   ATP + L-homoserine → ADP + proton + O-phosphonato-L-homoserine(2-)  (cytosol)
   Genes: 981334.4.1160_6.peg or 981334.4.544_6.peg
   Rhea 13988; KEGG R01771; MetaNetX MNXR100737

16. Threonine Synthase, EC 4.2.3.1
   Water + O-phosphonato-L-homoserine(2-) → hydrogenphosphate + L-threonine  (cytosol)
   Genes: 981334.4.2168.peg
   KEGG R01466; MetaNetX MNXR104846

17. L-Threonine Deaminase, EC 4.3.1.19
   L-threonine → 2-Oxobutanoate + Ammonium  (cytosol)
   Genes: 981334.4.1839_3.peg
   KEGG R00996; MetaNetX MNXR104714

18. 3-Phospho-D-glycerateNAD+ 2-oxidoreductase, EC 1.1.1.95
   3-Phospho-D-glycerate + Nicotinamide adenine dinucleotide ⇌ 3-phosphonatooxypyruvate(3-) + proton + Nicotinamide adenine dinucleotide - reduced  (cytosol)
   Genes: 981334.4.1414.peg or 981334.4.633.peg or 981334.4.647.peg
   MetaNetX MNXR4184

19. Phosphoserine Transaminase, EC 2.6.1.52
   3-phosphonatooxypyruvate(3-) + L-glutamate → 2-Oxoglutarate + O-Phospho-L-serine  (cytosol)
   Genes: 981334.4.99_2.peg
   Rhea 14332; KEGG R04173; MetaNetX MNXR103225

20. Phosphoserine Phosphatase (L-Serine), EC 3.1.3.3
   Water + O-Phospho-L-serine → hydrogenphosphate + L-serine  (cytosol)
   Genes: 981334.4.14_4.peg or 981334.4.1491_4.peg or 981334.4.479_4.peg
   Rhea 21211; KEGG R00582; MetaNetX MNXR103260

Subsystem: Glycine, serine, alanine, and threonine metabolism